Nucleotide metabolism - Providencia rustigianii
KEGG pathway prj01232
Organism: Providencia rustigianii (Prokaryotes > Bacteria > Enterobacteria > Providencia)
Projected from a reference pathway through KEGG orthologs, so not all of it need apply to this organism.
Class: Pathway map

Deoxyribonucleotide biosynthesis, ADP/GDP/CDP/UDP => dATP/dGTP/dCTP/dUTP (module M00053, complete in this genome)
1. ADP => dADP. dADP + Thioredoxin disulfide + H2O <=> Thioredoxin + ADP (R02017, EC 1.17.4.1). Catalysed by ribonucleoside-diphosphate reductase alpha chain: nrdE (NCTC6933_01034), nrdA (NCTC6933_02311); ribonucleoside-diphosphate reductase beta chain: nrdF2 (NCTC6933_01033), nrdB (NCTC6933_02312).
2. dADP <=> dATP. ATP + dADP <=> ADP + dATP (R01137, EC 2.7.4.6). Catalysed by nucleoside-diphosphate kinase: ndk (NCTC6933_02506).
3. New starting compound: GDP => dGDP. dGDP + Thioredoxin disulfide + H2O <=> GDP + Thioredoxin (R02019, EC 1.17.4.1). Catalysed by ribonucleoside-diphosphate reductase alpha chain: nrdE, nrdA; ribonucleoside-diphosphate reductase beta chain: nrdF2, nrdB.
4. dGDP <=> dGTP. ATP + dGDP <=> ADP + dGTP (R01857, EC 2.7.4.6). Catalysed by nucleoside-diphosphate kinase: ndk.
5. New starting compound: CDP => dCDP. dCDP + Thioredoxin disulfide + H2O <=> Thioredoxin + CDP (R02024, EC 1.17.4.1). Catalysed by ribonucleoside-diphosphate reductase alpha chain: nrdE, nrdA; ribonucleoside-diphosphate reductase beta chain: nrdF2, nrdB.
6. dCDP <=> dCTP. ATP + dCDP <=> ADP + dCTP (R02326, EC 2.7.4.6). Catalysed by nucleoside-diphosphate kinase: ndk.
7. New starting compound: UDP <=> dUDP. dUDP + Thioredoxin disulfide + H2O <=> Thioredoxin + UDP (R02018, EC 1.17.4.1). Catalysed by ribonucleoside-diphosphate reductase alpha chain: nrdE, nrdA; ribonucleoside-diphosphate reductase beta chain: nrdF2, nrdB.
8. dUDP <=> dUTP. ATP + dUDP <=> ADP + dUTP (R02331, EC 2.7.4.6). Catalysed by nucleoside-diphosphate kinase: ndk.

Pyrimidine deoxyribonucleotide biosynthesis, UDP => dTTP (module M00938, complete in this genome)
1. UDP <=> dUDP. Reaction R02018 (nrdE, nrdA, nrdF2, nrdB), as in step 7 of module M00053.
2. dUDP <=> dUTP. Reaction R02331 (ndk), as in step 8 of module M00053.
3. dUTP => dUMP. dUTP + H2O <=> dUMP + Diphosphate (R02100, EC 3.6.1.23). Catalysed by dUTP diphosphatase: dut (NCTC6933_03943).
4. dUMP => dTMP. dUMP + 5,10-Methylenetetrahydrofolate <=> Dihydrofolate + dTMP (R02101, EC 2.1.1.45). Catalysed by thymidylate synthase: thyA (NCTC6933_03193).
5. dTMP => dTDP. ATP + dTMP <=> ADP + dTDP (R02094, EC 2.7.4.9). Catalysed by dTMP kinase: tmk (NCTC6933_02201).
6. dTDP <=> dTTP. ATP + dTDP <=> ADP + dTTP (R02093, EC 2.7.4.6). Catalysed by nucleoside-diphosphate kinase: ndk.

Guanine ribonucleotide biosynthesis, IMP => GDP,GTP (module M00050, complete in this genome)
1. IMP => Xanthosine 5'-phosphate. IMP + NAD+ + H2O <=> Xanthosine 5'-phosphate + NADH + H+ (R01130, EC 1.1.1.205). Catalysed by IMP dehydrogenase: guaB (NCTC6933_02089).
2. Xanthosine 5'-phosphate => GMP. ATP + Xanthosine 5'-phosphate + Ammonia <=> AMP + Diphosphate + GMP (R01230, EC 6.3.5.2). Catalysed by GMP synthase (glutamine-hydrolysing): guaA (NCTC6933_02088). Alternatively: ATP + Xanthosine 5'-phosphate + L-Glutamine + H2O <=> AMP + Diphosphate + GMP + L-Glutamate (R01231, EC 6.3.5.2). Catalysed by GMP synthase (glutamine-hydrolysing): guaA.
3. GMP <=> GDP. ATP + GMP <=> ADP + GDP (R00332, EC 2.7.4.8). Catalysed by guanylate kinase: gmk_1 (NCTC6933_00356).
4. GDP <=> GTP. ATP + GDP <=> ADP + GTP (R00330, EC 2.7.4.6). Catalysed by nucleoside-diphosphate kinase: ndk.

Pyrimidine ribonucleotide biosynthesis, UMP => UDP/UTP,CDP/CTP (module M00052, complete in this genome)
1. UMP <=> UDP. ATP + UMP <=> ADP + UDP (R00158, EC 2.7.4.22). Catalysed by uridylate kinase: pyrH (NCTC6933_03155).
2. UDP <=> UTP. ATP + UDP <=> ADP + UTP (R00156, EC 2.7.4.6). Catalysed by nucleoside-diphosphate kinase: ndk.
3. UTP => CTP. ATP + UTP + Ammonia <=> ADP + Orthophosphate + CTP (R00571, EC 6.3.4.2). Catalysed by CTP synthase: pyrG (NCTC6933_02994). Alternatively: ATP + UTP + L-Glutamine + H2O <=> ADP + Orthophosphate + CTP + L-Glutamate (R00573, EC 6.3.4.2). Catalysed by CTP synthase: pyrG.
4. CTP <=> CDP. ATP + CDP <=> ADP + CTP (R00570, EC 2.7.4.6). Catalysed by nucleoside-diphosphate kinase: ndk.

Adenine ribonucleotide biosynthesis, IMP => ADP,ATP (module M00049, complete in this genome)
1. IMP => N6-(1,2-Dicarboxyethyl)-AMP. GTP + IMP + L-Aspartate <=> GDP + Orthophosphate + N6-(1,2-Dicarboxyethyl)-AMP (R01135, EC 6.3.4.4). Catalysed by adenylosuccinate synthase: purA (NCTC6933_03688).
2. N6-(1,2-Dicarboxyethyl)-AMP => AMP. N6-(1,2-Dicarboxyethyl)-AMP <=> Fumarate + AMP (R01083, EC 4.3.2.2). Catalysed by adenylosuccinate lyase: purB_1 (NCTC6933_02174), purB_2 (NCTC6933_03459).
3. AMP <=> ADP. ATP + AMP <=> 2 ADP (R00127, EC 2.7.4.3). Catalysed by adenylate kinase: adk (NCTC6933_02972).
4. ADP <=> ATP. ATP + NDP <=> ADP + Nucleoside triphosphate (R00331, EC 2.7.4.6). Catalysed by nucleoside-diphosphate kinase: ndk.

Adenine ribonucleotide degradation, AMP => Urate (module M00958, partly present)
1. AMP => IMP. Reaction R00181. No gene is listed for this step.
2. IMP => Inosine. IMP + H2O <=> Inosine + Orthophosphate (R01126, EC 3.1.3.5). Catalysed by 5'-nucleotidase: yhcR (NCTC6933_02191); 5'/3'-nucleotidase: surE_2 (NCTC6933_03098); 5'-nucleotidase / UDP-sugar diphosphatase: ushA_1 (NCTC6933_02958).
3. From the substrate of step 1: AMP => Adenosine. AMP + H2O <=> Adenosine + Orthophosphate (R00183, EC 3.1.3.5). Catalysed by 5'-nucleotidase: yhcR; 5'/3'-nucleotidase: surE_2; 5'-nucleotidase / UDP-sugar diphosphatase: ushA_1.
4. Adenosine => Inosine. Adenosine + H2O <=> Inosine + Ammonia (R01560, EC 3.5.4.4). Catalysed by adenosine deaminase: NCTC6933_01962; purine-nucleoside/S-methyl-5'-thioadenosine phosphorylase / adenosine deaminase: yfiH (NCTC6933_01015).
5. Inosine <=> Hypoxanthine. Inosine + Orthophosphate <=> Hypoxanthine + alpha-D-Ribose 1-phosphate (R01863, EC 2.4.2.1). Catalysed by purine-nucleoside phosphorylase: deoD (NCTC6933_00690); purine-nucleoside/S-methyl-5'-thioadenosine phosphorylase / adenosine deaminase: yfiH.
6. Hypoxanthine => Xanthine. Reaction R01768 or R01769. No gene is listed for this step.
7. Xanthine => Urate. Reaction R02103 or R02107. No gene is listed for this step.

Guanine ribonucleotide degradation, GMP => Urate (module M00959, partly present)
1. GMP => Guanosine. GMP + H2O <=> Guanosine + Orthophosphate (R01227, EC 3.1.3.5). Catalysed by 5'-nucleotidase: yhcR; 5'/3'-nucleotidase: surE_2; 5'-nucleotidase / UDP-sugar diphosphatase: ushA_1.
2. Guanosine <=> Guanine. Guanosine + Orthophosphate <=> Guanine + alpha-D-Ribose 1-phosphate (R02147, EC 2.4.2.1). Catalysed by purine-nucleoside phosphorylase: deoD; purine-nucleoside/S-methyl-5'-thioadenosine phosphorylase / adenosine deaminase: yfiH.
3. Guanine => Xanthine. Guanine + H2O <=> Xanthine + Ammonia (R01676, EC 3.5.4.3). Catalysed by guanine deaminase: guaD (NCTC6933_02541).
4. Xanthine => Urate. Reaction R02103 or R02107. No gene is listed for this step.

Further reactions
  AMP => Adenine. AMP + H2O <=> Adenine + D-Ribose 5-phosphate (R00182, EC 3.2.2.4). Catalysed by AMP nucleosidase: amn (NCTC6933_01889); pyrimidine/purine-5'-nucleotide nucleosidase: ygdH (NCTC6933_03169).
  Adenine <=> AMP. AMP + Diphosphate <=> Adenine + 5-Phospho-alpha-D-ribose 1-diphosphate (R00190, EC 2.4.2.7). Catalysed by adenine phosphoribosyltransferase: apt (NCTC6933_02978).
  Adenine => Hypoxanthine. Adenine + H2O <=> Hypoxanthine + Ammonia (R01244, EC 3.5.4.2). Catalysed by adenine deaminase: ade2 (NCTC6933_03056).
  Hypoxanthine => IMP. IMP + Diphosphate <=> Hypoxanthine + 5-Phospho-alpha-D-ribose 1-diphosphate (R01132, EC 2.4.2.8). Catalysed by hypoxanthine phosphoribosyltransferase: hpt (NCTC6933_03023).
  dGTP => Deoxyguanosine. dGTP + H2O <=> Deoxyguanosine + Triphosphate (R01856, EC 3.1.5.1). Catalysed by dGTPase: dgt (NCTC6933_02998).
  dGMP => Deoxyguanosine. dGMP + H2O <=> Deoxyguanosine + Orthophosphate (R01968, EC 3.1.3.5, 3.1.3.89). Catalysed by 5'-nucleotidase: yhcR; 5'/3'-nucleotidase: surE_2; 5'-deoxynucleotidase: yfbR_2 (NCTC6933_02344); 5'-nucleotidase / UDP-sugar diphosphatase: ushA_1.
  Deoxyguanosine <=> Guanine. Deoxyguanosine + Orthophosphate <=> Guanine + 2-Deoxy-D-ribose 1-phosphate (R01969, EC 2.4.2.1). Catalysed by purine-nucleoside phosphorylase: deoD.
  Guanine => GMP. GMP + Diphosphate <=> Guanine + 5-Phospho-alpha-D-ribose 1-diphosphate (R01229, EC 2.4.2.22, 2.4.2.8). Catalysed by hypoxanthine phosphoribosyltransferase: hpt; xanthine phosphoribosyltransferase: gpt (NCTC6933_00980).
  dGMP <=> dGDP. ATP + dGMP <=> ADP + dGDP (R02090, EC 2.7.4.8). Catalysed by guanylate kinase: gmk_1.
  CMP => Cytosine. CMP + H2O <=> Cytosine + D-Ribose 5-phosphate (R00510, EC 3.2.2.10). Catalysed by pyrimidine/purine-5'-nucleotide nucleosidase: ygdH.
  Cytosine => Uracil. Cytosine + H2O <=> Uracil + Ammonia (R00974, EC 3.5.4.1). Catalysed by cytosine/creatinine deaminase: codA (NCTC6933_00168).
  Uracil => UMP. UMP + Diphosphate <=> Uracil + 5-Phospho-alpha-D-ribose 1-diphosphate (R00966, EC 2.4.2.9). Catalysed by uracil phosphoribosyltransferase: upp (NCTC6933_02125).
  UMP => Uridine. UMP + H2O <=> Uridine + Orthophosphate (R00963, EC 3.1.3.5). Catalysed by 5'-nucleotidase: yhcR; 5'/3'-nucleotidase: surE_2; 5'-nucleotidase / UDP-sugar diphosphatase: ushA_1.
  Uridine => UMP. ATP + Uridine <=> ADP + UMP (R00964, EC 2.7.1.48). Catalysed by uridine kinase: udk (NCTC6933_01231).
  UMP => Uracil. UMP + H2O <=> Uracil + D-Ribose 5-phosphate (R12955, EC 3.2.2.10). Catalysed by pyrimidine/purine-5'-nucleotide nucleosidase: ygdH.
  Uridine => UMP. GTP + Uridine <=> GDP + UMP (R00968, EC 2.7.1.48). Catalysed by uridine kinase: udk.
  Uridine => Uracil. Uridine + H2O <=> Uracil + D-Ribose (R01080, EC 3.2.2.3). Catalysed by inosine/uridine nucleosidase: rihB (NCTC6933_00597).
  Uridine <=> Uracil. Uridine + Orthophosphate <=> Uracil + alpha-D-Ribose 1-phosphate (R01876, EC 2.4.2.3). Catalysed by uridine phosphorylase: udp (NCTC6933_00630).
  CMP => Cytidine. CMP + H2O <=> Cytidine + Orthophosphate (R00511, EC 3.1.3.5). Catalysed by 5'-nucleotidase: yhcR; 5'/3'-nucleotidase: surE_2; 5'-nucleotidase / UDP-sugar diphosphatase: ushA_1.
  Cytidine => CMP. ATP + Cytidine <=> ADP + CMP (R00513, EC 2.7.1.48). Catalysed by uridine kinase: udk.
  CMP <=> CDP. ATP + CMP <=> ADP + CDP (R00512, EC 2.7.4.25). Catalysed by CMP/dCMP kinase: cmk (NCTC6933_01316).
  Cytidine => CMP. GTP + Cytidine <=> GDP + CMP (R00517, EC 2.7.1.48). Catalysed by uridine kinase: udk.
  Cytidine => Uridine. Cytidine + H2O <=> Uridine + Ammonia (R01878, EC 3.5.4.5). Catalysed by cytidine deaminase: cdd (NCTC6933_01224).
  dUMP => dUDP. ATP + dUMP <=> ADP + dUDP (R02098, EC 2.7.4.9). Catalysed by dTMP kinase: tmk.
  dUMP => Deoxyuridine. dUMP + H2O <=> Deoxyuridine + Orthophosphate (R02102, EC 3.1.3.5, 3.1.3.89). Catalysed by 5'-nucleotidase: yhcR; 5'/3'-nucleotidase: surE_2; 5'-deoxynucleotidase: yfbR_2; 5'-nucleotidase / UDP-sugar diphosphatase: ushA_1.
  Deoxyuridine => dUMP. ATP + Deoxyuridine <=> ADP + dUMP (R02099, EC 2.7.1.21). Catalysed by thymidine kinase: tdk (NCTC6933_02025).
  dCMP => Deoxycytidine. dCMP + H2O <=> Deoxycytidine + Orthophosphate (R01664, EC 3.1.3.5, 3.1.3.89). Catalysed by 5'-nucleotidase: yhcR; 5'/3'-nucleotidase: surE_2; 5'-deoxynucleotidase: yfbR_2; 5'-nucleotidase / UDP-sugar diphosphatase: ushA_1.
  dCMP <=> dCDP. ATP + dCMP <=> ADP + dCDP (R01665, EC 2.7.4.25). Catalysed by CMP/dCMP kinase: cmk.
  Deoxycytidine => Deoxyuridine. Deoxycytidine + H2O <=> Deoxyuridine + Ammonia (R02485, EC 3.5.4.5). Catalysed by cytidine deaminase: cdd.
  dCTP => dUTP. dCTP + H2O <=> dUTP + Ammonia (R02325, EC 3.5.4.13). Catalysed by dCTP deaminase: dcd (NCTC6933_01232).
  dTMP => Thymidine. dTMP + H2O <=> Thymidine + Orthophosphate (R01569, EC 3.1.3.5, 3.1.3.89). Catalysed by 5'-nucleotidase: yhcR; 5'/3'-nucleotidase: surE_2; 5'-deoxynucleotidase: yfbR_2; 5'-nucleotidase / UDP-sugar diphosphatase: ushA_1.
  Thymidine => dTMP. ATP + Thymidine <=> ADP + dTMP (R01567, EC 2.7.1.21). Catalysed by thymidine kinase: tdk.
  dTMP => Thymine. dTMP + H2O <=> Thymine + 2-Deoxy-D-ribose 1-phosphate (R12956, EC 3.2.2.10). Catalysed by pyrimidine/purine-5'-nucleotide nucleosidase: ygdH.
  Thymidine <=> Thymine. Thymidine + Orthophosphate <=> Thymine + 2-Deoxy-D-ribose 1-phosphate (R01570, EC 2.4.2.4). Catalysed by thymidine phosphorylase: deoA (NCTC6933_00688).
  dTTP => dTMP. dTTP + H2O <=> dTMP + Diphosphate (R11323, EC 3.6.1.9, 3.6.1.-). Catalysed by nucleoside triphosphate diphosphatase: mazG (NCTC6933_02995); nucleoside triphosphate pyrophosphatase: yhdE_2 (NCTC6933_03349).
  Inosine <=> IMP. ATP + Inosine <=> ADP + IMP (R01131, EC 2.7.1.73). Catalysed by inosine kinase: gsk (NCTC6933_02969).
  Inosine => Hypoxanthine. Inosine + H2O <=> Hypoxanthine + D-Ribose (R01770, EC 3.2.2.2). Catalysed by inosine/uridine nucleosidase: rihB.
  Adenosine <=> Adenine. Adenosine + Orthophosphate <=> Adenine + alpha-D-Ribose 1-phosphate (R01561, EC 2.4.2.1). Catalysed by purine-nucleoside phosphorylase: deoD; purine-nucleoside/S-methyl-5'-thioadenosine phosphorylase / adenosine deaminase: yfiH.
  Xanthine => Xanthosine 5'-phosphate. Xanthosine 5'-phosphate + Diphosphate <=> Xanthine + 5-Phospho-alpha-D-ribose 1-diphosphate (R02142, EC 2.4.2.22, 2.4.2.8). Catalysed by hypoxanthine phosphoribosyltransferase: hpt; xanthine phosphoribosyltransferase: gpt.
  Xanthosine 5'-phosphate => Xanthosine. Xanthosine 5'-phosphate + H2O <=> Xanthosine + Orthophosphate (R02719, EC 3.1.3.5). Catalysed by 5'-nucleotidase: yhcR; 5'/3'-nucleotidase: surE_2; 5'-nucleotidase / UDP-sugar diphosphatase: ushA_1.
  Xanthosine <=> Xanthine. Xanthosine + Orthophosphate <=> Xanthine + alpha-D-Ribose 1-phosphate (R02297, EC 2.4.2.1). Catalysed by purine-nucleoside phosphorylase: deoD.
  ATP => AMP. ATP + H2O <=> AMP + Diphosphate (R00087, EC 3.6.1.9). Catalysed by nucleoside triphosphate diphosphatase: mazG.
  ATP => dATP. ATP + Formate <=> dATP + CO2 + H2O (R11634, EC 1.1.98.6). Catalysed by ribonucleoside-triphosphate reductase (formate): nrdD (NCTC6933_03601).
  GTP => GMP. GTP + H2O <=> GMP + Diphosphate (R00426, EC 3.6.1.9). Catalysed by nucleoside triphosphate diphosphatase: mazG.
  GTP => dGTP. GTP + Formate <=> dGTP + CO2 + H2O (R11633, EC 1.1.98.6). Catalysed by ribonucleoside-triphosphate reductase (formate): nrdD.
  UTP => UMP. UTP + H2O <=> UMP + Diphosphate (R00662, EC 3.6.1.9, 3.6.1.-). Catalysed by nucleoside triphosphate diphosphatase: mazG; nucleoside triphosphate pyrophosphatase: yhdE_2.
  UTP => dUTP. UTP + Formate <=> dUTP + CO2 + H2O (R11635, EC 1.1.98.6). Catalysed by ribonucleoside-triphosphate reductase (formate): nrdD.
  CTP => CMP. CTP + H2O <=> CMP + Diphosphate (R00515, EC 3.6.1.9, 3.6.1.-). Catalysed by nucleoside triphosphate diphosphatase: mazG; nucleoside triphosphate pyrophosphatase: yhdE_2.
  CTP => dCTP. CTP + Formate <=> dCTP + CO2 + H2O (R11636, EC 1.1.98.6). Catalysed by ribonucleoside-triphosphate reductase (formate): nrdD.
  Guanosine <=> GMP. ATP + Guanosine <=> ADP + GMP (R01228, EC 2.7.1.73). Catalysed by inosine kinase: gsk.
  XTP => Xanthosine 5'-phosphate. XTP + H2O <=> Xanthosine 5'-phosphate + Diphosphate (R02720, EC 3.6.1.66). Catalysed by XTP/dITP diphosphohydrolase: rdgB (NCTC6933_00945).
  dIDP <=> dITP. ATP + dIDP <=> ADP + dITP (R03530, EC 2.7.4.6). Catalysed by nucleoside-diphosphate kinase: ndk.
  dITP => 2'-Deoxyinosine 5'-phosphate. dITP + H2O <=> 2'-Deoxyinosine 5'-phosphate + Diphosphate (R03531, EC 3.6.1.66). Catalysed by XTP/dITP diphosphohydrolase: rdgB.
  2'-Deoxyinosine 5'-phosphate => Deoxyinosine. 2'-Deoxyinosine 5'-phosphate + H2O <=> Deoxyinosine + Orthophosphate (R12958, EC 3.1.3.5, 3.1.3.89). Catalysed by 5'-nucleotidase: yhcR; 5'/3'-nucleotidase: surE_2; 5'-deoxynucleotidase: yfbR_2; 5'-nucleotidase / UDP-sugar diphosphatase: ushA_1.
  Deoxyinosine <=> Hypoxanthine. Deoxyinosine + Orthophosphate <=> Hypoxanthine + 2-Deoxy-D-ribose 1-phosphate (R02748, EC 2.4.2.1). Catalysed by purine-nucleoside phosphorylase: deoD.
  XTP => XDP. XTP + H2O <=> XDP + Orthophosphate (R12589, EC 3.6.1.73). Catalysed by inosine/xanthosine triphosphatase: yjjX (NCTC6933_00715).
  ITP => IDP. ITP + H2O <=> IDP + Orthophosphate (R00719, EC 3.6.1.73). Catalysed by inosine/xanthosine triphosphatase: yjjX.
  IDP <=> ITP. ATP + IDP <=> ADP + ITP (R00722, EC 2.7.4.6). Catalysed by nucleoside-diphosphate kinase: ndk.
  dAMP <=> dADP. ATP + dAMP <=> ADP + dADP (R01547, EC 2.7.4.3). Catalysed by adenylate kinase: adk.
  dAMP => Deoxyadenosine. dAMP + H2O <=> Deoxyadenosine + Orthophosphate (R02088, EC 3.1.3.5, 3.1.3.89). Catalysed by 5'-nucleotidase: yhcR; 5'/3'-nucleotidase: surE_2; 5'-deoxynucleotidase: yfbR_2; 5'-nucleotidase / UDP-sugar diphosphatase: ushA_1.
  Deoxyadenosine => Deoxyinosine. Deoxyadenosine + H2O <=> Deoxyinosine + Ammonia (R02556, EC 3.5.4.4). Catalysed by adenosine deaminase: NCTC6933_01962.
  Deoxyadenosine <=> Adenine. Deoxyadenosine + Orthophosphate <=> Adenine + 2-Deoxy-D-ribose 1-phosphate (R02557, EC 2.4.2.1). Catalysed by purine-nucleoside phosphorylase: deoD.

Modules complete in this genome
  Adenine ribonucleotide biosynthesis, IMP => ADP,ATP (M00049)
  Guanine ribonucleotide biosynthesis, IMP => GDP,GTP (M00050)
  Pyrimidine ribonucleotide biosynthesis, UMP => UDP/UTP,CDP/CTP (M00052)
  Deoxyribonucleotide biosynthesis, ADP/GDP/CDP/UDP => dATP/dGTP/dCTP/dUTP (M00053)
  Pyrimidine deoxyribonucleotide biosynthesis, UDP => dTTP (M00938)
